48467.0 (lanl/friendlyNets): Arginine and proline metabolism
Organism: Prosthecobacter debontii
22 reactions and 26 genes.
The model file names no subsystems; reactions are grouped by the subsystem or pathway that their identifiers have in BiGG, VMH, KEGG or MetaCyc, so a group may be only a fragment of its pathway.

- 2-Oxoglutarate + N-Acetylornithine <=> 2-Acetamido-5-oxopentanoate + L-Glutamate in the cytosol. N2-Acetyl-L-ornithine:2-oxoglutarate aminotransferase (EC 2.6.1.11), encoded by SKB02077.1.
- L-Glutamate + ATP => L-Glutamyl 5-phosphate + ADP in the cytosol. ATP:L-glutamate 5-phosphotransferase (EC 2.7.2.11), encoded by SKA99382.1.
- NADPH + H+ + L-Glutamyl 5-phosphate => L-Glutamate5-semialdehyde + NADP + Phosphate in the cytosol. L-glutamate-5-semialdehyde:NADP+ 5-oxidoreductase (phosphorylating) (EC 1.2.1.41), encoded by SKB03168.1.
- L-Glutamate5-semialdehyde => H2O + H+ + 1-Pyrroline-5-carboxylate in the cytosol. L-glutamate 5-semialdehyde dehydratase (spontaneous), no gene assigned.
- NADP + L-Proline <=> 1-Pyrroline-5-carboxylate + NADPH + 2 H+ in the cytosol. L-Proline:NADP+ 5-oxidoreductase (EC 1.5.1.2), encoded by SKA78049.1.
- NAD + L-Proline <=> NADH + 2 H+ + 1-Pyrroline-5-carboxylate in the cytosol. L-Proline:NAD+ 5-oxidoreductase (EC 1.5.1.2), encoded by SKA78049.1.
- Acetyl-CoA + L-Glutamate => N-Acetyl-L-glutamate + CoA + H+ in the cytosol. Acetyl-CoA:L-glutamate N-acetyltransferase (EC 2.3.1.1), encoded by SKB07717.1 or SKA81552.1 or SKA93273.1 or SKA97823.1 or SKA94291.1 or SKA99595.1 or SKB02237.1.
- N-Acetylornithine + L-Glutamate <=> Ornithine + N-Acetyl-L-glutamate in the cytosol. N2-Acetyl-L-ornithine:L-glutamate N-acetyltransferase (EC 2.3.1.35), encoded by SKB07717.1.
- H2O + N-Acetylornithine <=> Acetate + Ornithine in the cytosol. N2-Acetyl-L-ornithine amidohydrolase (EC 3.5.1.14, 3.5.1.16), encoded by SKA92054.1 or SKB04824.1 or SKA99194.1.
- N-Acetyl-L-citrulline + H2O <=> Acetate + Citrulline in the cytosol. N-acetyl-L-citrulline amidohydrolase (EC 3.5.1.16), encoded by SKA99194.1 or SKA92054.1 or SKB04824.1.
- Ornithine + Carbamoylphosphate => Phosphate + H+ + Citrulline in the cytosol. Carbamoyl-phosphate:L-ornithine carbamoyltransferase (EC 2.1.3.3), encoded by SKB02075.1.
- ATP + N-Acetyl-L-glutamate <=> n-acetylglutamyl-phosphate + ADP in the cytosol. ATP:N-acetyl-L-glutamate 5-phosphotransferase (EC 2.7.2.8), encoded by SKB02079.1.
- NADPH + H+ + n-acetylglutamyl-phosphate => NADP + Phosphate + 2-Acetamido-5-oxopentanoate in the cytosol. N-acetyl-L-glutamate-5-semialdehyde:NADP+ 5-oxidoreductase (phosphrylating) (EC 1.2.1.38), encoded by SKB07715.1.
- 4-Guanidinobutanamide + H2O => 4-Guanidinobutanoate + NH3 in the cytosol. 4-Guanidinobutanamide amidohydrolase (EC 3.5.1.4), encoded by SKB02924.1.
- L-Arginine + H+ => Agmatine + CO2 in the cytosol. L-arginine carboxy-lyase (agmatine-forming) (EC 4.1.1.19), encoded by SKA91958.1.
- H2O + Agmatine => NH3 + N-Carbamoylputrescine in the cytosol. Agmatine iminohydrolase (EC 3.5.3.12), encoded by SKA97116.1.
- N-Carbamoylputrescine + H2O + 2 H+ => CO2 + NH3 + Putrescine in the cytosol. N-Carbamoylputrescine amidohydrolase (EC 3.5.1.53), encoded by SKA92342.1 or SKA97114.1.
- NADPH + H+ + Putrescine + L-Aspartate4-semialdehyde <=> H2O + NADP + (2S)-2-amino-5-[(3-aminopropyl)amino]pentanoate in the cytosol. carboxyspermidine:NADP+ oxidoreductase (EC 1.5.1.-, 1.5.1.43), encoded by SKA99691.1.
- (2S)-2-amino-5-[(3-aminopropyl)amino]pentanoate + H+ => CO2 + Spermidine in the cytosol. carboxyspermidine carboxy-lyase (spermidine-forming) (EC 4.1.1.-, 4.1.1.96), encoded by SKB03037.1.
- 4-Aminobutanal + H2O + NADP => NADPH + 2 H+ + GABA in the cytosol. 4-Aminobutyraldehyde:NAD+ oxidoreductase (EC 1.2.1.3), encoded by SKB00370.1.
- H2O + NAD + 4-Aminobutanal => NADH + 2 H+ + GABA in the cytosol. 4-aminobutanal:NAD+ 1-oxidoreductase (EC 1.2.1.-, 1.2.1.19, 1.2.1.3), encoded by SKB00370.1.
- Allophanate + H2O + 3 H+ => 2 CO2 + 2 NH3 in the cytosol. Urea-1-carboxylate amidohydrolase (EC 3.5.1.54), encoded by SKB01427.1.